A KEGG organism pathway
Organism: Chlamydia trachomatis A/HAR-13 (Prokaryotes > Bacteria > Chlamydiota > Chlamydia)
Derived from the reference map by orthology, which does not show that the pathway is active here.

## Reactions
- D-Alanine => D-Alanyl-D-alanine. ATP + 2 D-Alanine <=> ADP + Orthophosphate + D-Alanyl-D-alanine (R01150, EC 6.3.2.4). Catalysed by D-alanine-D-alanine ligase: murC-ddlA (CTA_0832).
- D-Glutamate => UDP-N-acetylmuramoyl-L-alanyl-D-glutamate. ATP + UDP-N-acetylmuramoyl-L-alanine + D-Glutamate <=> ADP + Orthophosphate + UDP-N-acetylmuramoyl-L-alanyl-D-glutamate (R02783, EC 6.3.2.9). Catalysed by UDP-N-acetylmuramoylalanine--D-glutamate ligase: murD (CTA_0828).
- LL-2,6-Diaminoheptanedioate <=> meso-2,6-Diaminoheptanedioate (R02735, EC 5.1.1.7). Catalysed by diaminopimelate epimerase: dapF (CTA_0470).

Name of this pathway: D-Amino acid metabolism - Chlamydia trachomatis A/HAR-13
KEGG pathway cta00470
Class: Metabolism > Metabolism of other amino acids
